Cardiolipin Biosynthesis CL(i-13:0/i-21:0/i-21:0/i-19:0) (SMP0060125, PW061073)

Organism: Homo sapiens
Category: Disease

Reactions and transport:
1. NADH + Dihydroxyacetone phosphate + Hydrogen Ion => NAD + Glycerol 3-phosphate; catalyst: Glycerol-3-phosphate dehydrogenase [NAD(+)], cytoplasmic (GPD1)
2. Isotridecanoyl-CoA + Glycerol 3-phosphate => Coenzyme A + LPA(i-13:0/0:0); catalyst: Glycerol-3-phosphate acyltransferase 1, mitochondrial (GPAM)
3. LPA(i-13:0/0:0) + Isoheneicosanoyl-CoA => Coenzyme A + PA(i-13:0/i-21:0); catalyst: 1-acyl-sn-glycerol-3-phosphate acyltransferase epsilon (AGPAT5)
4. Cytidine triphosphate + PA(i-13:0/i-21:0) => CDP-DG(i-13:0/i-21:0) + Pyrophosphate; catalyst: Phosphatidate cytidylyltransferase 2 (CDS2); EC 2.7.7.41
5. CDP-DG(i-13:0/i-21:0) + Glycerol 3-phosphate => Cytidine monophosphate + PGP(i-13:0/i-21:0); catalyst: CDP-diacylglycerol--glycerol-3-phosphate 3-phosphatidyltransferase, mitochondrial (PGS1); EC 2.7.8.5
6. PGP(i-13:0/i-21:0) + Water => PG(i-13:0/i-21:0) + Phosphate; catalyst: Phosphatidylglycerophosphatase and protein-tyrosine phosphatase 1 (PTPMT1)
7. PG(i-13:0/i-21:0) + CDP-DG(i-21:0/i-19:0) => Cytidine monophosphate + CL(i-13:0/i-21:0/i-21:0/i-19:0); catalyst: Cardiolipin synthase (CRLS1)

Linked pathways:
Glycolysis via Dihydroxyacetone phosphate

Proteins:
Phosphatidate cytidylyltransferase 2 (CDS2, O95674); Cardiolipin synthase (CRLS1, Q9UJA2); CDP-diacylglycerol--glycerol-3-phosphate 3-phosphatidyltransferase, mitochondrial (PGS1, Q32NB8); Glycerol-3-phosphate acyltransferase 1, mitochondrial (GPAM, Q9HCL2); Glycerol-3-phosphate dehydrogenase [NAD(+)], cytoplasmic (GPD1, P21695); Phosphatidylglycerophosphatase and protein-tyrosine phosphatase 1 (PTPMT1, Q8WUK0); 1-acyl-sn-glycerol-3-phosphate acyltransferase epsilon (AGPAT5, Q9NUQ2)

Metabolites:
CDP-DG(i-13:0/i-21:0); CDP-DG(i-21:0/i-19:0); CL(i-13:0/i-21:0/i-21:0/i-19:0); Coenzyme A; Cytidine monophosphate; Cytidine triphosphate; Dihydroxyacetone phosphate; Glycerol 3-phosphate; Hydrogen Ion; Isoheneicosanoyl-CoA; Isotridecanoyl-CoA; LPA(i-13:0/0:0); NAD; NADH; PA(i-13:0/i-21:0); PG(i-13:0/i-21:0); PGP(i-13:0/i-21:0); Phosphate; Pyrophosphate; Water

Description:
Cardiolipin (CL) is an important component of the inner mitochondrial membrane where it constitutes about 20% of the total lipid composition. It is essential for the optimal function of numerous enzymes that are involved in mitochondrial energy metabolism. (Wikipedia) Cardiolipin biosynthesis occurs mainly in the mitochondria, but there also exists an alternative synthesis route for CDP-diacylglycerol that takes place in the endoplasmic reticulum. This second route may supplement this pathway. All membrane-localized enzymes are coloured dark green in the image. First, dihydroxyacetone phosphate (or glycerone phosphate) from glycolysis is used by the cytosolic enzyme glycerol-3-phosphate dehydrogenase [NAD(+)] to synthesize sn-glycerol 3-phosphate. Second, the mitochondrial outer membrane enzyme glycerol-3-phosphate acyltransferase esterifies an acyl-group to the sn-1 position of sn-glycerol 3-phosphate to form 1-acyl-sn-glycerol 3-phosphate (lysophosphatidic acid or LPA). Third, the enzyme 1-acyl-sn-glycerol-3-phosphate acyltransferase converts LPA into phosphatidic acid (PA or 1,2-diacyl-sn-glycerol 3-phosphate) by esterifying an acyl-group to the sn-2 position of the glycerol backbone. PA is then transferred to the inner mitochondrial membrane to continue cardiolipin synthesis. Fourth, magnesium-dependent phosphatidate cytidylyltransferase catalyzes the conversion of PA into CDP-diacylglycerol. Fifth, CDP-diacylglycerol--glycerol-3-phosphate 3-phosphatidyltransferase synthesizes phosphatidylglycerophosphate (PGP). Sixth, phosphatidylglycerophosphatase and protein-tyrosine phosphatase dephosphorylates PGP to form phosphatidylglycerol (PG). Last, cardiolipin synthase catalyzes the synthesis of cardiolipin by transferring a phosphatidyl group from a second CDP-diacylglycerol to PG. It requires a divalent metal cation cofactor. Newly synthesized cardiolipins undergo remodeling, a process carried out by the enzyme tafazzin. A mutated tafazzin gene disrupts this post-synthetic remodeling and causes Barth syndrome (BTHS), an X-linked human disease (PMID: 16973164). BTHS patients seem to lack acyl specificity and consequently, many potential cardiolipin species can exist (PMID: 16226238).

References:
PMID 16678169, PMID 21173190, PMID 22409430, PMID 18238778, PMID 16460752, PMID 24549054, PMID 7772607, PMID 14702039, PMID 17974005